Cardiolipin Biosynthesis CL(20:4(5Z,8Z,11Z,14Z)/20:3(11Z,14Z,17Z)/22:6(4Z,7Z,10Z,13Z,16Z,19Z)/18:1(9Z)) (SMP0248944)

Organism: Homo sapiens
Category: Metabolite Pathway / Metabolic

Summary:
Cardiolipin (CL) is an important component of the inner mitochondrial membrane where it constitutes about 20% of the total lipid composition. It is essential for the optimal function of numerous enzymes that are involved in mitochondrial energy metabolism (Wikipedia). Cardiolipin biosynthesis occurs mainly in the mitochondria, but there also exists an alternative synthesis route for CDP-diacylglycerol that takes place in the endoplasmic reticulum. This second route may supplement this pathway. All membrane-localized enzymes are coloured dark green in the image. First, dihydroxyacetone phosphate (or glycerone phosphate) from glycolysis is used by the cytosolic enzyme glycerol-3-phosphate dehydrogenase [NAD(+)] to synthesize sn-glycerol 3-phosphate. Second, the mitochondrial outer membrane enzyme glycerol-3-phosphate acyltransferase esterifies an acyl-group to the sn-1 position of sn-glycerol 3-phosphate to form 1-acyl-sn-glycerol 3-phosphate (lysophosphatidic acid or LPA). Third, the enzyme 1-acyl-sn-glycerol-3-phosphate acyltransferase converts LPA into phosphatidic acid (PA or 1,2-diacyl-sn-glycerol 3-phosphate) by esterifying an acyl-group to the sn-2 position of the glycerol backbone. PA is then transferred to the inner mitochondrial membrane to continue cardiolipin synthesis. Fourth, magnesium-dependent phosphatidate cytidylyltransferase catalyzes the conversion of PA into CDP-diacylglycerol. Fifth, CDP-diacylglycerol--glycerol-3-phosphate 3-phosphatidyltransferase synthesizes phosphatidylglycerophosphate (PGP). Sixth, phosphatidylglycerophosphatase and protein-tyrosine phosphatase dephosphorylates PGP to form phosphatidylglycerol (PG). Last, cardiolipin synthase catalyzes the synthesis of cardiolipin by transferring a phosphatidyl group from a second CDP-diacylglycerol to PG. It requires a divalent metal cation cofactor.

Reactions among these elements:
1. Dihydroxyacetone phosphate + NADH => Glycerol 3-phosphate + NAD; catalysed by Glycerol-3-phosphate dehydrogenase [NAD(+)], cytoplasmic (GPD1)
2. Arachidonyl-CoA + Glycerol 3-phosphate => Coenzyme A + LysoPA(20:4(5Z,8Z,11Z,14Z)/0:0); catalysed by Glycerol-3-phosphate acyltransferase (GPAM)

Proteins:
Glycerol-3-phosphate dehydrogenase [NAD(+)], cytoplasmic (GPD1, P21695); 1-Acyl-sn-glycerol-3-phosphate acyltransferase epsilon (AGPAT5, Q9NUQ2); Phosphatidate cytidylyltransferase 2 (CDS2, O95674); CDP-diacylglycerol--glycerol-3-phosphate 3-phosphatidyltransferase, mitochondrial (PGS1, Q32NB8); Phosphatidylglycerophosphatase and protein-tyrosine phosphatase 1 (PTPMT1, Q8WUK0); Cardiolipin synthase (CRLS1, Q9UJA2); Glycerol-3-phosphate acyltransferase

Genes in the diagram:
GPAM

Metabolites:
Arachidonyl-CoA; CDP-DG(22:6(4Z,7Z,10Z,13Z,16Z,19Z)/18:1(9Z)); Coenzyme A; Cytidine monophosphate; Cytidine triphosphate; Dihydroxyacetone phosphate; Eicosatrienoyl-CoA; Glycerol 3-phosphate; Hydrogen Ion; LysoPA(20:4(5Z,8Z,11Z,14Z)/0:0); NAD; NADH; PG(16:0/16:0); Phosphate; Pyrophosphate; Water

References:
PMID 16678169, PMID 21173190, PMID 22409430, PMID 18238778, PMID 24549054, PMID 7772607, PMID 14702039, PMID 17974005